Metabolic pathways - Caldimonas thermodepolymerans (part 3 of 7)
KEGG pathway sthm01100
Organism: Caldimonas thermodepolymerans (Prokaryotes > Bacteria > Betaproteobacteria > Caldimonas)
Genes are placed on KEGG's reference pathway by orthology. The organism may not use every step.

Pentose phosphate pathway, non-oxidative phase, fructose-6P => ribose-5P (module M00007, complete in this genome):
4) D-Xylulose 5-phosphate <=> D-Ribulose 5-phosphate. D-Ribulose 5-phosphate <=> D-Xylulose 5-phosphate (R01529, EC 5.1.3.1). Catalysed by ribulose-phosphate 3-epimerase: rpe (IS481_16145).
5) D-Ribulose 5-phosphate <=> D-Ribose 5-phosphate. D-Ribose 5-phosphate <=> D-Ribulose 5-phosphate (R01056, EC 5.3.1.6). Catalysed by ribose 5-phosphate isomerase A: rpiA (IS481_07365).

Coenzyme A biosynthesis, pantothenate => CoA (module M00120, complete in this genome):
1) Pantothenate <=> D-4'-Phosphopantothenate. ATP + Pantothenate <=> ADP + D-4'-Phosphopantothenate (R03018, EC 2.7.1.33). Catalysed by type III pantothenate kinase: IS481_03030.
2) D-4'-Phosphopantothenate <=> (R)-4'-Phosphopantothenoyl-L-cysteine. CTP + D-4'-Phosphopantothenate + L-Cysteine <=> CMP + Diphosphate + (R)-4'-Phosphopantothenoyl-L-cysteine (R04231, EC 6.3.2.5). Catalysed by phosphopantothenoylcysteine decarboxylase / phosphopantothenate---cysteine ligase: coaBC (IS481_11580).
3) (R)-4'-Phosphopantothenoyl-L-cysteine <=> Pantetheine 4'-phosphate. (R)-4'-Phosphopantothenoyl-L-cysteine <=> Pantetheine 4'-phosphate + CO2 (R03269, EC 4.1.1.36). Catalysed by phosphopantothenoylcysteine decarboxylase / phosphopantothenate---cysteine ligase: coaBC.
4) Pantetheine 4'-phosphate <=> Dephospho-CoA. ATP + Pantetheine 4'-phosphate <=> Diphosphate + Dephospho-CoA (R03035, EC 2.7.7.3). Catalysed by pantetheine-phosphate adenylyltransferase: coaD (IS481_14610).
5) Dephospho-CoA <=> CoA. ATP + Dephospho-CoA <=> ADP + CoA (R00130, EC 2.7.1.24). Catalysed by dephospho-CoA kinase: IS481_03800.

Molybdenum cofactor biosynthesis, GTP => molybdenum cofactor (module M00880, complete in this genome):
1) GTP <=> (8S)-3',8-Cyclo-7,8-dihydroguanosine 5'-triphosphate. GTP + S-Adenosyl-L-methionine + Reduced acceptor <=> (8S)-3',8-Cyclo-7,8-dihydroguanosine 5'-triphosphate + 5'-Deoxyadenosine + L-Methionine + Acceptor (R09394, EC 4.1.99.22). Catalysed by GTP 3',8-cyclase: moaA (IS481_10055).
2) (8S)-3',8-Cyclo-7,8-dihydroguanosine 5'-triphosphate <=> Precursor Z. (8S)-3',8-Cyclo-7,8-dihydroguanosine 5'-triphosphate + H2O <=> Precursor Z + Diphosphate (R11372, EC 4.6.1.17). Catalysed by cyclic pyranopterin monophosphate synthase: moaC (IS481_00855).
3) Precursor Z <=> Molybdopterin. Precursor Z + 2 Thiocarboxy-[sulfur-carrier protein] <=> Molybdopterin + 2 Sulfur-carrier protein (R09395, EC 2.8.1.12). Catalysed by molybdopterin synthase catalytic subunit: moaE (IS481_09665).
4) Molybdopterin <=> Adenylated molybdopterin. ATP + Molybdopterin <=> Diphosphate + Adenylated molybdopterin (R09726, EC 2.7.7.75). Catalysed by molybdopterin adenylyltransferase: mog (IS481_06985).
5) Adenylated molybdopterin <=> Molybdoenzyme molybdenum cofactor. Adenylated molybdopterin + Molybdate <=> Molybdoenzyme molybdenum cofactor + AMP + H2O (R09735, EC 2.10.1.1). Catalysed by molybdopterin molybdotransferase: IS481_09675, IS481_10075.

Adenine ribonucleotide biosynthesis, IMP => ADP,ATP (module M00049, complete in this genome):
1) IMP <=> N6-(1,2-Dicarboxyethyl)-AMP. GTP + IMP + L-Aspartate <=> GDP + Orthophosphate + N6-(1,2-Dicarboxyethyl)-AMP (R01135, EC 6.3.4.4). Catalysed by adenylosuccinate synthase: IS481_09885.
2) N6-(1,2-Dicarboxyethyl)-AMP <=> AMP. N6-(1,2-Dicarboxyethyl)-AMP <=> Fumarate + AMP (R01083, EC 4.3.2.2). Catalysed by adenylosuccinate lyase: purB.
3) AMP <=> ADP. ATP + AMP <=> 2 ADP (R00127, EC 2.7.4.3). Catalysed by adenylate kinase: adk (IS481_10685).
4) ADP <=> ATP. ATP + NDP <=> ADP + Nucleoside triphosphate (R00331, EC 2.7.4.6). Catalysed by nucleoside-diphosphate kinase: ndk.

CMP-KDO biosynthesis, ribulose-5P => CMP-KDO (module M00063, complete in this genome):
1) D-Ribulose 5-phosphate <=> D-Arabinose 5-phosphate. D-Arabinose 5-phosphate <=> D-Ribulose 5-phosphate (R01530, EC 5.3.1.13). Catalysed by arabinose-5-phosphate isomerase: IS481_18215.
2) D-Arabinose 5-phosphate <=> 3-Deoxy-D-manno-octulosonate 8-phosphate. 3-Deoxy-D-manno-octulosonate 8-phosphate + Orthophosphate <=> Phosphoenolpyruvate + D-Arabinose 5-phosphate + H2O (R03254, EC 2.5.1.55). Catalysed by 2-dehydro-3-deoxyphosphooctonate aldolase (KDO 8-P synthase): kdsA (IS481_06945).
3) 3-Deoxy-D-manno-octulosonate 8-phosphate <=> 3-Deoxy-D-manno-octulosonate. 3-Deoxy-D-manno-octulosonate 8-phosphate + H2O <=> 3-Deoxy-D-manno-octulosonate + Orthophosphate (R03350, EC 3.1.3.45). Catalysed by 3-deoxy-D-manno-octulosonate 8-phosphate phosphatase (KDO 8-P phosphatase): IS481_18210.
4) 3-Deoxy-D-manno-octulosonate <=> CMP-3-deoxy-D-manno-octulosonate. CTP + 3-Deoxy-D-manno-octulosonate <=> Diphosphate + CMP-3-deoxy-D-manno-octulosonate (R03351, EC 2.7.7.38). Catalysed by 3-deoxy-manno-octulosonate cytidylyltransferase (CMP-KDO synthetase): kdsB (IS481_10680).

Glycine cleavage system (module M00621, complete in this genome):
1) Glycine + Lipoylprotein <=> [Protein]-S8-aminomethyldihydrolipoyllysine + CO2 (R03425, EC 1.4.4.2). Catalysed by glycine cleavage system P protein (glycine dehydrogenase): gcvP (IS481_11185).
2) [Protein]-S8-aminomethyldihydrolipoyllysine + Tetrahydrofolate <=> Dihydrolipoylprotein + 5,10-Methylenetetrahydrofolate + Ammonia (R04125, EC 2.1.2.10). Catalysed by glycine cleavage system T protein (aminomethyltransferase): gcvT (IS481_11175).
3) Dihydrolipoylprotein <=> Lipoylprotein. Dihydrolipoylprotein + NAD+ <=> Lipoylprotein + NADH + H+ (R03815, EC 1.8.1.4). Catalysed by dihydrolipoyl dehydrogenase: lpdA.
4) From the substrate of step 2: Glycine + Tetrahydrofolate <=> Ammonia + 5,10-Methylenetetrahydrofolate. Glycine + Tetrahydrofolate + NAD+ <=> 5,10-Methylenetetrahydrofolate + Ammonia + CO2 + NADH + H+ (R01221, EC 1.4.1.27). Catalysed by glycine cleavage system P protein (glycine dehydrogenase): gcvP; dihydrolipoyl dehydrogenase: lpdA; glycine cleavage system T protein (aminomethyltransferase): gcvT; glycine cleavage system H protein: IS481_04000, gcvH (IS481_11180).

Leucine biosynthesis, 2-oxoisovalerate => 2-oxoisocaproate (module M00432, complete in this genome):
1) 3-Methyl-2-oxobutanoic acid + Acetyl-CoA <=> alpha-Isopropylmalate. alpha-Isopropylmalate + CoA <=> Acetyl-CoA + 3-Methyl-2-oxobutanoic acid + H2O (R01213, EC 2.3.3.13). Catalysed by 2-isopropylmalate synthase: IS481_11045, leuA (IS481_16310).
2) alpha-Isopropylmalate => (2R,3S)-3-Isopropylmalate. alpha-Isopropylmalate <=> 2-Isopropylmaleate + H2O (R03968, EC 4.2.1.33). Catalysed by 3-isopropylmalate/(R)-2-methylmalate dehydratase large subunit: leuC (IS481_11815); 3-isopropylmalate/(R)-2-methylmalate dehydratase small subunit: leuD (IS481_11805). Then: (2R,3S)-3-Isopropylmalate <=> 2-Isopropylmaleate + H2O (R04001, EC 4.2.1.33). Catalysed by 3-isopropylmalate/(R)-2-methylmalate dehydratase large subunit: leuC; 3-isopropylmalate/(R)-2-methylmalate dehydratase small subunit: leuD.
3) (2R,3S)-3-Isopropylmalate <=> 4-Methyl-2-oxopentanoate. (2R,3S)-3-Isopropylmalate + NAD+ <=> (2S)-2-Isopropyl-3-oxosuccinate + NADH + H+ (R04426, EC 1.1.1.85). Catalysed by 3-isopropylmalate dehydrogenase: leuB (IS481_11800). Then: 4-Methyl-2-oxopentanoate + CO2 <=> (2S)-2-Isopropyl-3-oxosuccinate (R01652). Non-enzymatic.

Fatty acid biosynthesis, initiation (module M00082, complete in this genome):
1) Acetyl-CoA <=> Malonyl-CoA. ATP + Acetyl-CoA + HCO3- <=> ADP + Orthophosphate + Malonyl-CoA (R00742, EC 6.4.1.2). Catalysed by acetyl-CoA carboxylase, biotin carboxylase subunit: accC (IS481_14525); acetyl-CoA carboxylase carboxyl transferase subunit alpha: IS481_10415; acetyl-CoA carboxylase carboxyl transferase subunit beta: IS481_11765; acetyl-CoA carboxylase biotin carboxyl carrier protein: IS481_14520.
2) Malonyl-CoA <=> Malonyl-[acyl-carrier protein]. Malonyl-CoA + Acyl-carrier protein <=> CoA + Malonyl-[acyl-carrier protein] (R01626, EC 2.3.1.39). Catalysed by [acyl-carrier-protein] S-malonyltransferase: fabD (IS481_04585).
3) From the substrate of step 1: Acetyl-CoA <=> Acetyl-[acyl-carrier protein]. Reaction R01624. No gene is listed for this step.
4) Acetyl-[acyl-carrier protein] + Malonyl-[acyl-carrier protein] <=> Acetoacetyl-[acp]. Reaction R04355 (fabF), as in step 1 of module M00083.
* Alternative to steps 3-4: Acetyl-CoA + Malonyl-[acyl-carrier protein] <=> Acetoacetyl-[acp]. Acetyl-CoA + Malonyl-[acyl-carrier protein] <=> Acetoacetyl-[acp] + CoA + CO2 (R10707, EC 2.3.1.180). Catalysed by 3-oxoacyl-[acyl-carrier-protein] synthase III: IS481_04580.

dTDP-L-Rha biosynthesis, Glc-1P => dTDP-L-Rha (module M00793, complete in this genome):
1) D-Glucose 1-phosphate <=> dTDP-glucose. dTTP + D-Glucose 1-phosphate <=> Diphosphate + dTDP-glucose (R02328, EC 2.7.7.24). Catalysed by glucose-1-phosphate thymidylyltransferase: rfbA (IS481_01290).
2) dTDP-glucose <=> dTDP-4-oxo-6-deoxy-D-glucose. dTDP-glucose <=> dTDP-4-oxo-6-deoxy-D-glucose + H2O (R06513, EC 4.2.1.46). Catalysed by dTDP-glucose 4,6-dehydratase: rfbB (IS481_01300).
3) dTDP-4-oxo-6-deoxy-D-glucose <=> dTDP-4-dehydro-beta-L-rhamnose (R06514, EC 5.1.3.13). Catalysed by dTDP-4-dehydrorhamnose 3,5-epimerase: rfbC (IS481_01285).
4) dTDP-4-dehydro-beta-L-rhamnose <=> dTDP-L-rhamnose. dTDP-L-rhamnose + NADP+ <=> dTDP-4-dehydro-beta-L-rhamnose + NADPH + H+ (R02777, EC 1.1.1.133). Catalysed by dTDP-4-dehydrorhamnose reductase: rfbD (IS481_01295).

Lipoic acid biosynthesis, plants and bacteria, octanoyl-ACP => dihydrolipoyl-E2/H (module M00881, complete in this genome):
1) Octanoyl-[acp] <=> [Lipoyl-carrier protein E2]-N6-octanoyl-L-lysine. Octanoyl-[acp] + Lipoyl-carrier protein E2 <=> [Lipoyl-carrier protein E2]-N6-octanoyl-L-lysine + Acyl-carrier protein (R12427, EC 2.3.1.181). Catalysed by lipoyl(octanoyl) transferase: lipB (IS481_03260).
2) [Lipoyl-carrier protein E2]-N6-octanoyl-L-lysine <=> Enzyme N6-(dihydrolipoyl)lysine. [Lipoyl-carrier protein E2]-N6-octanoyl-L-lysine + [Fe-S] cluster scaffold protein carrying a [4Fe-4S]2+ cluster + 2 S-Adenosyl-L-methionine + 2 Reduced [2Fe-2S] ferredoxin + 8 H+ <=> Enzyme N6-(dihydrolipoyl)lysine + [Fe-S] cluster scaffold protein + 2 Hydrogen sulfide + 4 Fe2+ + 2 L-Methionine + 2 5'-Deoxyadenosine + 2 Oxidized [2Fe-2S] ferredoxin (R12423, EC 2.8.1.8). Catalysed by lipoyl synthase: lipA (IS481_03255).
3) From the substrate of step 1: Octanoyl-[acp] <=> [Glycine cleavage system H]-N6-octanoyl-L-lysine. Octanoyl-[acp] + Glycine cleavage system H <=> [Glycine cleavage system H]-N6-octanoyl-L-lysine + Acyl-carrier protein (R12428, EC 2.3.1.181). Catalysed by lipoyl(octanoyl) transferase: lipB.
4) [Glycine cleavage system H]-N6-octanoyl-L-lysine <=> Dihydrolipoylprotein. [Glycine cleavage system H]-N6-octanoyl-L-lysine + [Fe-S] cluster scaffold protein carrying a [4Fe-4S]2+ cluster + 2 S-Adenosyl-L-methionine + 2 Reduced [2Fe-2S] ferredoxin + 8 H+ <=> Dihydrolipoylprotein + [Fe-S] cluster scaffold protein + 2 Hydrogen sulfide + 4 Fe2+ + 2 L-Methionine + 2 5'-Deoxyadenosine + 2 Oxidized [2Fe-2S] ferredoxin (R12424, EC 2.8.1.8). Catalysed by lipoyl synthase: lipA.

Guanine ribonucleotide degradation, GMP => Urate (module M00959, complete in this genome):
1) GMP <=> Guanosine. GMP + H2O <=> Guanosine + Orthophosphate (R01227, EC 3.1.3.5). Catalysed by 5'-nucleotidase: IS481_15555; 5'/3'-nucleotidase: surE.
2) Guanosine <=> Guanine. Guanosine + Orthophosphate <=> Guanine + alpha-D-Ribose 1-phosphate (R02147, EC 2.4.2.1). Catalysed by purine-nucleoside/S-methyl-5'-thioadenosine phosphorylase / adenosine deaminase: pgeF; purine/pyrimidine-nucleoside phosphorylase: IS481_06030.
3) Guanine <=> Xanthine. Guanine + H2O <=> Xanthine + Ammonia (R01676, EC 3.5.4.3). Catalysed by guanine deaminase: guaD (IS481_13225).
4) Xanthine <=> Urate. Reaction R02103 (IS481_01505, xdhA, xdhB), as in step 7 of module M00958.

UDP-GalNAcA biosynthesis, UDP-GlcNAc => UDP-GalNAcA (module M01036, complete in this genome):
1) UDP-N-acetyl-alpha-D-glucosamine <=> UDP-N-acetyl-2-amino-2-deoxy-D-glucuronate. UDP-N-acetyl-alpha-D-glucosamine + 2 NAD+ + H2O <=> UDP-N-acetyl-2-amino-2-deoxy-D-glucuronate + 2 NADH + 2 H+ (R00421, EC 1.1.1.136). Catalysed by UDP-N-acetyl-D-glucosamine/UDP-N-acetyl-D-galactosamine dehydrogenase: IS481_07340.
2) UDP-N-acetyl-2-amino-2-deoxy-D-glucuronate <=> UDP-N-acetyl-D-galactosaminuronic acid (R08706, EC 5.1.3.45). Catalysed by UDP-N-acetylglucosamine/UDP-N-acetyl-alpha-D-glucosaminouronate 4-epimerase: IS481_07345.
3) From the substrate of step 1: UDP-N-acetyl-alpha-D-glucosamine <=> UDP-N-acetyl-D-galactosamine (R00418, EC 5.1.3.7). Catalysed by UDP-N-acetylglucosamine/UDP-N-acetyl-alpha-D-glucosaminouronate 4-epimerase: IS481_07345.
4) UDP-N-acetyl-D-galactosamine <=> UDP-N-acetyl-D-galactosaminuronic acid. UDP-N-acetyl-D-galactosamine + 2 NAD+ + H2O <=> UDP-N-acetyl-D-galactosaminuronic acid + 2 NADH + 2 H+ (R06894, EC 1.1.1.-). Catalysed by UDP-N-acetyl-D-glucosamine/UDP-N-acetyl-D-galactosamine dehydrogenase: IS481_07340.

UDP-MurNAc biosynthesis, anhMurNAc => UDP-MurNAc (module M00996, complete in this genome):
1) 1,6-Anhydro-N-acetyl-beta-muramate <=> N-Acetylmuramic acid 6-phosphate. ATP + 1,6-Anhydro-N-acetyl-beta-muramate + H2O <=> ADP + N-Acetylmuramic acid 6-phosphate (R12755, EC 2.7.1.170). Catalysed by anhydro-N-acetylmuramic acid kinase: IS481_15650.
2) N-Acetylmuramic acid 6-phosphate <=> N-Acetylmuramate. N-Acetylmuramic acid 6-phosphate + H2O <=> N-Acetylmuramate + Orthophosphate (R11785, EC 3.1.3.105). Catalysed by N-acetyl-D-muramate 6-phosphate phosphatase: gph (IS481_06325).
3) N-Acetylmuramate <=> N-Acetylmuramic acid alpha-1-phosphate. N-Acetylmuramate + ATP <=> N-Acetylmuramic acid alpha-1-phosphate + ADP (R11024, EC 2.7.1.221). Catalysed by N-acetylmuramate 1-kinase: IS481_01670.
4) N-Acetylmuramic acid alpha-1-phosphate <=> UDP-N-acetylmuramate. N-Acetylmuramic acid alpha-1-phosphate + UTP <=> UDP-N-acetylmuramate + Diphosphate (R11025, EC 2.7.7.99). Catalysed by N-acetyl-alpha-D-muramate 1-phosphate uridylyltransferase: IS481_01945.

Serine biosynthesis, glycerate-3P => serine (module M00020, complete in this genome):
1) 3-Phospho-D-glycerate <=> 3-Phosphonooxypyruvate. 3-Phospho-D-glycerate + NAD+ <=> 3-Phosphonooxypyruvate + NADH + H+ (R01513, EC 1.1.1.95). Catalysed by D-3-phosphoglycerate dehydrogenase / 2-oxoglutarate reductase: serA (IS481_01805), IS481_08680.
2) 3-Phosphonooxypyruvate <=> O-Phospho-L-serine. O-Phospho-L-serine + 2-Oxoglutarate <=> 3-Phosphonooxypyruvate + L-Glutamate (R04173, EC 2.6.1.52). Catalysed by phosphoserine aminotransferase: serC (IS481_06300).
3) O-Phospho-L-serine <=> L-Serine. O-Phospho-L-serine + H2O <=> L-Serine + Orthophosphate (R00582, EC 3.1.3.3). Catalysed by phosphoserine phosphatase: serB (IS481_09485).

Phenylalanine biosynthesis, chorismate => phenylpyruvate => phenylalanine (module M00024, complete in this genome):
1) Chorismate <=> Prephenate (R01715, EC 5.4.99.5). Catalysed by chorismate mutase / prephenate dehydratase: pheA (IS481_06295).
2) Prephenate <=> Phenylpyruvate. Prephenate <=> Phenylpyruvate + H2O + CO2 (R01373, EC 4.2.1.51). Catalysed by chorismate mutase / prephenate dehydratase: pheA.
3) Phenylpyruvate <=> L-Phenylalanine. L-Phenylalanine + 2-Oxoglutarate <=> Phenylpyruvate + L-Glutamate (R00694, EC 2.6.1.57, 2.6.1.9). Catalysed by histidinol-phosphate aminotransferase: IS481_15110; aromatic-amino-acid transaminase: IS481_07135.

Proline biosynthesis, glutamate => proline (module M00015, complete in this genome):
1) L-Glutamate <=> L-Glutamyl 5-phosphate. ATP + L-Glutamate <=> ADP + L-Glutamyl 5-phosphate (R00239, EC 2.7.2.11). Catalysed by glutamate 5-kinase: IS481_03850.
2) L-Glutamyl 5-phosphate <=> L-Glutamate 5-semialdehyde. L-Glutamate 5-semialdehyde + Orthophosphate + NADP+ <=> L-Glutamyl 5-phosphate + NADPH + H+ (R03313, EC 1.2.1.41). Catalysed by glutamate-5-semialdehyde dehydrogenase: IS481_02020.
3) L-Glutamate 5-semialdehyde <=> (S)-1-Pyrroline-5-carboxylate. L-Glutamate 5-semialdehyde <=> (S)-1-Pyrroline-5-carboxylate + H2O (R03314). Non-enzymatic.
4) (S)-1-Pyrroline-5-carboxylate <=> L-Proline. L-Proline + NADP+ <=> (S)-1-Pyrroline-5-carboxylate + NADPH + H+ (R01251, EC 1.5.1.2). Catalysed by pyrroline-5-carboxylate reductase: IS481_17225.

Assimilatory nitrate reduction, nitrate => ammonia (module M00531, complete in this genome):
1) Nitrate <=> Nitrite. Nitrite + Acceptor + H2O <=> Nitrate + Reduced acceptor (R00798, EC 1.7.99.-). Catalysed by assimilatory nitrate reductase catalytic subunit: IS481_07075.
2) Nitrite <=> Ammonia. Ammonia + 3 NAD+ + 2 H2O <=> Nitrite + 3 NADH + 3 H+ (R00787, EC 1.7.1.4). Catalysed by nitrite reductase [NAD(P)H] small subunit: nirD (IS481_07080); nitrite reductase [NAD(P)H] large subunit: IS481_07085. Alternatively: Ammonia + 3 NADP+ + 2 H2O <=> Nitrite + 3 NADPH + 3 H+ (R00789, EC 1.7.1.4). Catalysed by nitrite reductase [NAD(P)H] small subunit: nirD; nitrite reductase [NAD(P)H] large subunit: IS481_07085.

Phosphatidylcholine (PC) biosynthesis, PE => PC (module M00091, complete in this genome):
1) Phosphatidylethanolamine <=> Phosphatidyl-N-methylethanolamine. S-Adenosyl-L-methionine + Phosphatidylethanolamine <=> S-Adenosyl-L-homocysteine + Phosphatidyl-N-methylethanolamine (R02056, EC 2.1.1.17). Catalysed by phosphatidylethanolamine/phosphatidyl-N-methylethanolamine N-methyltransferase: IS481_14000, IS481_18115.
2) Phosphatidyl-N-methylethanolamine <=> Phosphatidyl-N-dimethylethanolamine. S-Adenosyl-L-methionine + Phosphatidyl-N-methylethanolamine <=> S-Adenosyl-L-homocysteine + Phosphatidyl-N-dimethylethanolamine (R03424, EC 2.1.1.71). Catalysed by phosphatidylethanolamine/phosphatidyl-N-methylethanolamine N-methyltransferase: IS481_14000, IS481_18115.
3) Phosphatidyl-N-dimethylethanolamine <=> Phosphatidylcholine. S-Adenosyl-L-methionine + Phosphatidyl-N-dimethylethanolamine <=> S-Adenosyl-L-homocysteine + Phosphatidylcholine (R01320, EC 2.1.1.71). Catalysed by phosphatidylethanolamine/phosphatidyl-N-methylethanolamine N-methyltransferase: IS481_14000, IS481_18115.

Phosphatidylethanolamine (PE) biosynthesis, PA => PS => PE (module M00093, complete in this genome):
1) Phosphatidate <=> CDP-diacylglycerol. CTP + Phosphatidate <=> Diphosphate + CDP-diacylglycerol (R01799, EC 2.7.7.41). Catalysed by phosphatidate cytidylyltransferase: IS481_04880, IS481_09820.
2) CDP-diacylglycerol <=> Phosphatidylserine. CDP-diacylglycerol + L-Serine <=> CMP + Phosphatidylserine (R01800, EC 2.7.8.8). Catalysed by CDP-diacylglycerol---serine O-phosphatidyltransferase: pssA (IS481_11050).
3) Phosphatidylserine <=> Phosphatidylethanolamine. Phosphatidylserine <=> Phosphatidylethanolamine + CO2 (R02055, EC 4.1.1.65). Catalysed by phosphatidylserine decarboxylase: psd (IS481_03070).

Arginine biosynthesis, ornithine => arginine (module M00844, complete in this genome):
1) Carbamoyl phosphate + L-Ornithine <=> L-Citrulline. Carbamoyl phosphate + L-Ornithine <=> Orthophosphate + L-Citrulline (R01398, EC 2.1.3.3). Catalysed by ornithine carbamoyltransferase: argF (IS481_06075).
2) L-Citrulline + L-Aspartate <=> N-(L-Arginino)succinate. ATP + L-Citrulline + L-Aspartate <=> AMP + Diphosphate + N-(L-Arginino)succinate (R01954, EC 6.3.4.5). Catalysed by argininosuccinate synthase: argG (IS481_06035).
3) N-(L-Arginino)succinate <=> L-Arginine + Fumarate. N-(L-Arginino)succinate <=> Fumarate + L-Arginine (R01086, EC 4.3.2.1). Catalysed by argininosuccinate lyase: argH (IS481_13015).

GDP-Man biosynthesis, Fru-6P => GDP-Man (module M01000, complete in this genome):
1) D-Fructose 6-phosphate <=> D-Mannose 6-phosphate. D-Mannose 6-phosphate <=> D-Fructose 6-phosphate (R00772, EC 5.3.1.8). Catalysed by mannose-1-phosphate guanylyltransferase / mannose-6-phosphate isomerase: IS481_05100.
2) D-Mannose 6-phosphate <=> D-Mannose 1-phosphate (R01818, EC 5.4.2.8). Catalysed by phosphomannomutase: IS481_11695.
3) D-Mannose 1-phosphate <=> GDP-mannose. GTP + D-Mannose 1-phosphate <=> Diphosphate + GDP-mannose (R00885, EC 2.7.7.13). Catalysed by mannose-1-phosphate guanylyltransferase / mannose-6-phosphate isomerase: IS481_05100.

Glutathione biosynthesis, glutamate => glutathione (module M00118, complete in this genome):
1) L-Glutamate <=> gamma-L-Glutamyl-L-cysteine. ATP + L-Glutamate + L-Cysteine <=> ADP + Orthophosphate + gamma-L-Glutamyl-L-cysteine (R00894, EC 6.3.2.2). Catalysed by glutamate---cysteine ligase: gshA (IS481_16495); glutamate---cysteine ligase / carboxylate-amine ligase: IS481_15720.
2) gamma-L-Glutamyl-L-cysteine <=> Glutathione. ATP + gamma-L-Glutamyl-L-cysteine + Glycine <=> ADP + Orthophosphate + Glutathione (R00497, EC 6.3.2.3). Catalysed by glutathione synthase: gshB (IS481_16485).

Benzene degradation, benzene => catechol (module M00548, complete in this genome):
1) Benzene <=> Phenol. Benzene + Oxygen + NADH + H+ <=> Phenol + NAD+ + H2O (R10042, EC 1.14.13.244). Catalysed by phenol/toluene 2-monooxygenase (NADH) P3/A3: IS481_10490; phenol/toluene 2-monooxygenase (NADH) P1/A1: IS481_10480; phenol/toluene 2-monooxygenase (NADH) P2/A2: IS481_10485; phenol/toluene 2-monooxygenase (NADH) P4/A4: IS481_10495; phenol/toluene 2-monooxygenase (NADH) P5/A5: IS481_10500; phenol/toluene 2-monooxygenase (NADH) P0/A0: IS481_10475.
2) Phenol <=> Catechol. Phenol + Oxygen + NADH + H+ <=> Catechol + NAD+ + H2O (R10043, EC 1.14.13.244). Catalysed by phenol/toluene 2-monooxygenase (NADH) P3/A3: IS481_10490; phenol/toluene 2-monooxygenase (NADH) P1/A1: IS481_10480; phenol/toluene 2-monooxygenase (NADH) P2/A2: IS481_10485; phenol/toluene 2-monooxygenase (NADH) P4/A4: IS481_10495; phenol/toluene 2-monooxygenase (NADH) P5/A5: IS481_10500; phenol/toluene 2-monooxygenase (NADH) P0/A0: IS481_10475.

Proline degradation, proline => glutamate (module M00970, complete in this genome):
1) L-Proline <=> (S)-1-Pyrroline-5-carboxylate. L-Proline + Quinone <=> (S)-1-Pyrroline-5-carboxylate + Hydroquinone (R01253, EC 1.5.5.2). Catalysed by RHH-type transcriptional regulator, proline utilization regulon repressor / proline dehydrogenase / delta 1-pyrroline-5-carboxylate dehydrogenase: IS481_17220.
2) (S)-1-Pyrroline-5-carboxylate <=> L-Glutamate 5-semialdehyde. L-Glutamate 5-semialdehyde <=> (S)-1-Pyrroline-5-carboxylate + H2O (R03314). Non-enzymatic.
3) L-Glutamate 5-semialdehyde <=> L-Glutamate. L-Glutamate 5-semialdehyde + NADP+ + H2O <=> L-Glutamate + NADPH + H+ (R13148, EC 1.2.1.88). Catalysed by RHH-type transcriptional regulator, proline utilization regulon repressor / proline dehydrogenase / delta 1-pyrroline-5-carboxylate dehydrogenase: IS481_17220.

GDP-L-Fuc biosynthesis, GDP-Man => GDP-L-Fuc (module M01016, complete in this genome):
1) GDP-mannose <=> GDP-4-dehydro-6-deoxy-D-mannose. GDP-mannose <=> GDP-4-dehydro-6-deoxy-D-mannose + H2O (R00888, EC 4.2.1.47). Catalysed by GDPmannose 4,6-dehydratase: gmd (IS481_05025).
2) GDP-4-dehydro-6-deoxy-D-mannose <=> GDP-L-fucose. GDP-L-fucose + NADP+ <=> GDP-4-dehydro-6-deoxy-D-mannose + NADPH + H+ (R05692, EC 1.1.1.271). Catalysed by GDP-L-fucose synthase: IS481_05035.

KDO2-lipid A biosynthesis, Raetz pathway, LpxL-LpxM type (module M00060, partly present):
1) UDP-N-acetyl-alpha-D-glucosamine <=> UDP-3-O-(3-hydroxytetradecanoyl)-N-acetylglucosamine. (3R)-3-Hydroxytetradecanoyl-[acyl-carrier protein] + UDP-N-acetyl-alpha-D-glucosamine <=> Acyl-carrier protein + UDP-3-O-(3-hydroxytetradecanoyl)-N-acetylglucosamine (R04567, EC 2.3.1.129). Catalysed by UDP-N-acetylglucosamine acyltransferase: lpxA (IS481_09785).
2) UDP-3-O-(3-hydroxytetradecanoyl)-N-acetylglucosamine <=> UDP-3-O-(3-hydroxytetradecanoyl)-D-glucosamine. UDP-3-O-(3-hydroxytetradecanoyl)-N-acetylglucosamine + H2O <=> UDP-3-O-(3-hydroxytetradecanoyl)-D-glucosamine + Acetate (R04587, EC 3.5.1.108). Catalysed by UDP-3-O-[3-hydroxymyristoyl] N-acetylglucosamine deacetylase: IS481_14095.
3) UDP-3-O-(3-hydroxytetradecanoyl)-D-glucosamine <=> UDP-2,3-bis(3-hydroxytetradecanoyl)glucosamine. UDP-3-O-(3-hydroxytetradecanoyl)-D-glucosamine + (3R)-3-Hydroxytetradecanoyl-[acyl-carrier protein] <=> UDP-2,3-bis(3-hydroxytetradecanoyl)glucosamine + Acyl-carrier protein (R04550, EC 2.3.1.191). Catalysed by UDP-3-O-[3-hydroxymyristoyl] glucosamine N-acyltransferase: lpxD (IS481_09795).
4) UDP-2,3-bis(3-hydroxytetradecanoyl)glucosamine <=> Lipid X. UDP-2,3-bis(3-hydroxytetradecanoyl)glucosamine + H2O <=> UMP + Lipid X (R04549, EC 3.6.1.54). Catalysed by UDP-2,3-diacylglucosamine hydrolase: IS481_10440.
5) UDP-2,3-bis(3-hydroxytetradecanoyl)glucosamine + Lipid X <=> Lipid A disaccharide. UDP-2,3-bis(3-hydroxytetradecanoyl)glucosamine + Lipid X <=> UDP + Lipid A disaccharide (R04606, EC 2.4.1.182). Catalysed by lipid-A-disaccharide synthase: lpxB (IS481_09780).
6) Lipid A disaccharide <=> 2,3,2'3'-Tetrakis(3-hydroxytetradecanoyl)-D-glucosaminyl-1,6-beta-D-glucosamine 1,4'-bisphosphate. ATP + Lipid A disaccharide <=> ADP + 2,3,2'3'-Tetrakis(3-hydroxytetradecanoyl)-D-glucosaminyl-1,6-beta-D-glucosamine 1,4'-bisphosphate (R04657, EC 2.7.1.130). Catalysed by tetraacyldisaccharide 4'-kinase: IS481_10670.
7) 2,3,2'3'-Tetrakis(3-hydroxytetradecanoyl)-D-glucosaminyl-1,6-beta-D-glucosamine 1,4'-bisphosphate <=> 3-Deoxy-D-manno-octulosonyl-lipid IV(A). 2,3,2'3'-Tetrakis(3-hydroxytetradecanoyl)-D-glucosaminyl-1,6-beta-D-glucosamine 1,4'-bisphosphate + CMP-3-deoxy-D-manno-octulosonate <=> 3-Deoxy-D-manno-octulosonyl-lipid IV(A) + CMP (R04658, EC 2.4.99.12). Catalysed by 3-deoxy-D-manno-octulosonic-acid transferase: waaA (IS481_11690).
8) 3-Deoxy-D-manno-octulosonyl-lipid IV(A) <=> KDO2-lipid IVA. 3-Deoxy-D-manno-octulosonyl-lipid IV(A) + CMP-3-deoxy-D-manno-octulosonate <=> KDO2-lipid IVA + CMP (R05074, EC 2.4.99.13). Catalysed by 3-deoxy-D-manno-octulosonic-acid transferase: waaA.
9) KDO2-lipid IVA <=> Lauroyl-KDO2-lipid IV(A). Dodecanoyl-[acyl-carrier protein] + KDO2-lipid IVA <=> Lauroyl-KDO2-lipid IV(A) + Acyl-carrier protein (R05146, EC 2.3.1.241). Catalysed by Kdo2-lipid IVA lauroyltransferase/acyltransferase: IS481_03440, IS481_03445.
10) Lauroyl-KDO2-lipid IV(A) <=> KDO2-lipid A. Reaction R05075. No gene is listed for this step.

Pentose phosphate pathway (Pentose phosphate cycle) (module M00004, partly present):
1) beta-D-Glucose 6-phosphate <=> D-Glucono-1,5-lactone 6-phosphate. beta-D-Glucose 6-phosphate + NADP+ <=> D-Glucono-1,5-lactone 6-phosphate + NADPH + H+ (R02736, EC 1.1.1.363, 1.1.1.49). Catalysed by glucose-6-phosphate 1-dehydrogenase: zwf (IS481_03585). Alternatively: beta-D-Glucose 6-phosphate + NAD+ <=> D-Glucono-1,5-lactone 6-phosphate + NADH + H+ (R10907, EC 1.1.1.363). Catalysed by glucose-6-phosphate 1-dehydrogenase: zwf.
2) D-Glucono-1,5-lactone 6-phosphate <=> 6-Phospho-D-gluconate. Reaction R02035. No gene is listed for this step.
3) 6-Phospho-D-gluconate <=> D-Ribulose 5-phosphate. Reaction R01528 or R10221. No gene is listed for this step.
4) D-Ribulose 5-phosphate <=> D-Xylulose 5-phosphate. Reaction R01529 (rpe), as in step 4 of module M00007.
5) From the product of step 3: D-Ribulose 5-phosphate <=> D-Ribose 5-phosphate. Reaction R01056 (rpiA), as in step 5 of module M00007.
6) D-Ribose 5-phosphate + D-Xylulose 5-phosphate <=> Sedoheptulose 7-phosphate + D-Glyceraldehyde 3-phosphate. Reaction R01641 (tkt), as in step 3 of module M00007.
7) Sedoheptulose 7-phosphate + D-Glyceraldehyde 3-phosphate <=> D-Erythrose 4-phosphate + D-Fructose 6-phosphate. Reaction R08575 (tal), as in step 2 of module M00007.
8) D-Erythrose 4-phosphate + D-Xylulose 5-phosphate <=> D-Fructose 6-phosphate + D-Glyceraldehyde 3-phosphate. Reaction R01067 (tkt), as in step 1 of module M00007.
9) D-Fructose 6-phosphate <=> alpha-D-Glucose 6-phosphate. Reaction R13199 (pgi), as in step 2 of module M00001.
10) alpha-D-Glucose 6-phosphate <=> beta-D-Glucose 6-phosphate (R02739, EC 5.3.1.9). Catalysed by glucose-6-phosphate isomerase: pgi.

Methionine biosynthesis, aspartate => homoserine => methionine (module M00017, partly present):
1) L-Aspartate <=> 4-Phospho-L-aspartate. Reaction R00480 (IS481_10405), as in step 1 of module M00016.
2) 4-Phospho-L-aspartate <=> L-Aspartate 4-semialdehyde. Reaction R02291 (asd), as in step 2 of module M00016.
3) L-Aspartate 4-semialdehyde <=> L-Homoserine. Reaction R01773 (IS481_09690), as in step 3 of module M00018. Alternatively: Reaction R01775 (IS481_09690), as in step 3 of module M00018.
4) L-Homoserine <=> O-Succinyl-L-homoserine. Succinyl-CoA + L-Homoserine <=> CoA + O-Succinyl-L-homoserine (R01777, EC 2.3.1.46). Catalysed by homoserine O-acetyltransferase/O-succinyltransferase: IS481_00580.
5) O-Succinyl-L-homoserine <=> L-Cystathionine. Reaction R03260. No gene is listed for this step.
6) From the product of step 3: L-Homoserine <=> O-Phospho-L-homoserine. Reaction R01771 (IS481_05800), as in step 4 of module M00018.
7) O-Phospho-L-homoserine <=> L-Cystathionine. Reaction R13363. No gene is listed for this step.
8) L-Cystathionine <=> L-Homocysteine. L-Cystathionine + H2O <=> L-Homocysteine + Ammonia + Pyruvate (R01286, EC 4.4.1.13). Catalysed by cysteine-S-conjugate beta-lyase: IS481_08370.
9) L-Homocysteine <=> L-Methionine. 5-Methyltetrahydrofolate + L-Homocysteine <=> Tetrahydrofolate + L-Methionine (R00946, EC 2.1.1.13). Catalysed by 5-methyltetrahydrofolate--homocysteine methyltransferase: metH (IS481_16560), IS481_16575. Alternatively: 5-Methyltetrahydropteroyltri-L-glutamate + L-Homocysteine <=> Tetrahydropteroyltri-L-glutamate + L-Methionine (R04405, EC 2.1.1.14). Catalysed by 5-methyltetrahydropteroyltriglutamate--homocysteine methyltransferase: metE (IS481_00160).

Reductive citrate cycle (Arnon-Buchanan cycle) (module M00173, partly present):
1) Acetyl-CoA <=> Pyruvate. Reaction R01196 or R10866. No gene is listed for this step.
2) Pyruvate <=> Phosphoenolpyruvate. ATP + Pyruvate + H2O <=> AMP + Phosphoenolpyruvate + Orthophosphate (R00199, EC 2.7.9.2). Catalysed by pyruvate, water dikinase: ppsA (IS481_09760).
3) Phosphoenolpyruvate <=> Oxaloacetate. Orthophosphate + Oxaloacetate <=> H2O + Phosphoenolpyruvate + CO2 (R00345, EC 4.1.1.31). Catalysed by phosphoenolpyruvate carboxylase: ppc (IS481_13885).
4) Oxaloacetate <=> (S)-Malate. Reaction R00342 (IS481_11855), as in step 10 of module M00009.
5) (S)-Malate <=> Fumarate. Reaction R01082 (IS481_11445, fumC), as in step 9 of module M00009.
6) Fumarate <=> Succinate. Reaction R02164 (IS481_11835, IS481_11830, sdhC, sdhD), as in step 8 of module M00009.
7) Succinate <=> Succinyl-CoA. Reaction R00405 (sucD, sucC), as in step 7 of module M00009.
8) Succinyl-CoA <=> 2-Oxoglutarate. Reaction R01197. No gene is listed for this step.
9) 2-Oxoglutarate <=> Isocitrate. Reaction R00267 (icd), as in step 3 of module M00009.
10) Isocitrate <=> cis-Aconitate. Reaction R01900 (acnA, acnB), as in step 2 of module M00009.
11) cis-Aconitate <=> Citrate. Reaction R01325 (acnA, acnB), as in step 2 of module M00009.
12) Citrate <=> (3S)-Citryl-CoA. Reaction R01322. No gene is listed for this step.
13) (3S)-Citryl-CoA <=> Oxaloacetate + Acetyl-CoA. Reaction R00354. No gene is listed for this step.

Pimeloyl-ACP biosynthesis, BioC-BioH pathway, malonyl-ACP => pimeloyl-ACP (module M00572, partly present):
1) Malonyl-[acyl-carrier protein] <=> Malonyl-[acp] methyl ester. S-Adenosyl-L-methionine + Malonyl-[acyl-carrier protein] <=> S-Adenosyl-L-homocysteine + Malonyl-[acp] methyl ester (R09543, EC 2.1.1.197). Catalysed by malonyl-CoA O-methyltransferase: IS481_14345.
2) Malonyl-[acp] methyl ester <=> 3-Ketoglutaryl-[acp] methyl ester. Malonyl-[acp] methyl ester + Malonyl-[acyl-carrier protein] <=> 3-Ketoglutaryl-[acp] methyl ester + CO2 + Acyl-carrier protein (R10115, EC 2.3.1.179). Catalysed by 3-oxoacyl-[acyl-carrier-protein] synthase II: fabF.
3) 3-Ketoglutaryl-[acp] methyl ester <=> 3-Hydroxyglutaryl-[acp] methyl ester. 3-Ketoglutaryl-[acp] methyl ester + NADPH + H+ <=> 3-Hydroxyglutaryl-[acp] methyl ester + NADP+ (R10116, EC 1.1.1.100). Catalysed by 3-oxoacyl-[acyl-carrier protein] reductase: fabG, IS481_04235, IS481_05955.
4) 3-Hydroxyglutaryl-[acp] methyl ester <=> Enoylglutaryl-[acp] methyl ester. 3-Hydroxyglutaryl-[acp] methyl ester <=> Enoylglutaryl-[acp] methyl ester + H2O (R10117, EC 4.2.1.59). Catalysed by 3-hydroxyacyl-[acyl-carrier-protein] dehydratase: fabZ.
5) Enoylglutaryl-[acp] methyl ester <=> Glutaryl-[acp] methyl ester. Enoylglutaryl-[acp] methyl ester + NADPH + H+ <=> Glutaryl-[acp] methyl ester + NADP+ (R10118, EC 1.3.1.10). Catalysed by enoyl-[acyl-carrier protein] reductase I: fabI.
6) Glutaryl-[acp] methyl ester <=> 3-Ketopimeloyl-[acp] methyl ester. Glutaryl-[acp] methyl ester + Malonyl-[acyl-carrier protein] <=> 3-Ketopimeloyl-[acp] methyl ester + CO2 + Acyl-carrier protein (R10119, EC 2.3.1.179). Catalysed by 3-oxoacyl-[acyl-carrier-protein] synthase II: fabF.
7) 3-Ketopimeloyl-[acp] methyl ester <=> 3-Hydroxypimeloyl-[acp] methyl ester. 3-Ketopimeloyl-[acp] methyl ester + NADPH + H+ <=> 3-Hydroxypimeloyl-[acp] methyl ester + NADP+ (R10120, EC 1.1.1.100). Catalysed by 3-oxoacyl-[acyl-carrier protein] reductase: fabG, IS481_04235, IS481_05955.
8) 3-Hydroxypimeloyl-[acp] methyl ester <=> Enoylpimeloyl-[acp] methyl ester. 3-Hydroxypimeloyl-[acp] methyl ester <=> Enoylpimeloyl-[acp] methyl ester + H2O (R10121, EC 4.2.1.59). Catalysed by 3-hydroxyacyl-[acyl-carrier-protein] dehydratase: fabZ.
9) Enoylpimeloyl-[acp] methyl ester <=> Pimeloyl-[acyl-carrier protein] methyl ester. Enoylpimeloyl-[acp] methyl ester + NADPH + H+ <=> Pimeloyl-[acyl-carrier protein] methyl ester + NADP+ (R10122, EC 1.3.1.10). Catalysed by enoyl-[acyl-carrier protein] reductase I: fabI.
10) Pimeloyl-[acyl-carrier protein] methyl ester <=> Pimeloyl-[acyl-carrier protein]. Reaction R09725. No gene is listed for this step.

Ubiquinone biosynthesis, prokaryotes, chorismate (+ polyprenyl-PP) => ubiquinol (module M00117, partly present):
1) Chorismate <=> 4-Hydroxybenzoate. 4-Hydroxybenzoate + Pyruvate <=> Chorismate (R01302, EC 4.1.3.40). Catalysed by chorismate lyase: IS481_08610.
2) 4-Hydroxybenzoate + all-trans-Polyprenyl diphosphate <=> 4-Hydroxy-3-polyprenylbenzoate. all-trans-Polyprenyl diphosphate + 4-Hydroxybenzoate <=> 4-Hydroxy-3-polyprenylbenzoate + Diphosphate (R05000, EC 2.5.1.39). Catalysed by 4-hydroxybenzoate polyprenyltransferase: ubiA (IS481_17230).
3) 4-Hydroxy-3-polyprenylbenzoate <=> 2-Polyprenylphenol. 2-Polyprenylphenol + CO2 <=> 4-Hydroxy-3-polyprenylbenzoate (R04985, EC 4.1.1.98). Catalysed by 4-hydroxy-3-polyprenylbenzoate decarboxylase: ubiD (IS481_12725); flavin prenyltransferase: IS481_03870.
4) 2-Polyprenylphenol <=> 2-Polyprenyl-6-hydroxyphenol. Reaction R08768. No gene is listed for this step.
